Cofactor and Prosthetic Group Metabolism in Escherichia coli (genome 562.61711)
Subsystem of BiGGr 562_61711, a genome-scale metabolic model of Escherichia coli (genome 562.61711). It holds 5 reactions and 7 genes.
The model file names no subsystems; reactions are grouped by the subsystem or pathway that their identifiers have in BiGG, VMH, KEGG or MetaCyc, so a group may be only a fragment of its pathway.

1. riboflavin synthase
   5-amino-6-(D-ribitylamino)uracil + (2S)-2-hydroxy-3-oxobutyl phosphate(2-) -> 6,7-dimethyl-8-(1-D-ribityl)lumazine + 2 H2O + phosphate  (cytosol)
   Genes: GDFGGECI_03870

2. pyridoxal kinase
   ATP(4-) + pyridoxal -> ADP(3-) + hydron + pyridoxal 5'-phosphate(2-)  (cytosol)
   Genes: GDFGGECI_01208 or GDFGGECI_00285

3. superoxide dismutase
   2 hydron + 2 superoxide -> hydrogen peroxide + dioxygen  (cytosol)
   Genes: GDFGGECI_02799 or GDFGGECI_00305

4. hydroxyethylthiazole kinase
   5-(2-hydroxyethyl)-4-methylthiazole + ATP(4-) -> 4-methyl-5-(2-phosphonatooxyethyl)thiazole(2-) + ADP(3-) + hydron  (cytosol)
   Genes: GDFGGECI_00903

5. phosphopantothenate-cysteine ligase
   (R)-4'-phosphonatopantothenate(3-) + CTP(4-) + L-cysteine zwitterion -> N-[(R)-4-phosphonatopantothenoyl]-L-cysteinate(3-) + cytidine 5'-monophosphate(2-) + hydron + diphosphate(3-)  (cytosol)
   Genes: GDFGGECI_02436